One subsystem of AGORA2 Yersinia enterocolitica IP 10393, a genome-scale metabolic model of Yersinia enterocolitica IP 10393, version 2.01: 6 reactions and 11 genes.

- 4-Hydroxybenzaldehyde (iJN746) + H2O + NADP+ -> 4-hydroxybenzoate + 2 H+ + NADPH in the cytosol. 4 Hydroxybenzaldehyde NADP oxidoreductase, encoded by WP_005157070.1. MetaNetX MNXR10055.
- 4-hydroxybenzoate + H+ <-> CO2 + Phenol in the cytosol. 4 hydroxybenzoate carboxy lyase phenol forming, encoded by WP_005156446.1 or D322_RS00565. MetaNetX MNXR7063.
- 4-nitrophenyl phosphate(2-) + H2O -> H+ + phosphate + 4-Hydroxynitrobenzene, p-Nitrophenol in the cytosol. 4-Nitrophenyl phosphate phosphohydrolase (EC 3.1.3.1, 3.1.3.2, 3.1.3.41), encoded by (WP_005160894.1 or D322_RS10870 or D322_RS18840) or WP_005161096.1. MetaNetX MNXR6332.
- anthranilate + ATP <-> N-Adenylylanthranilate + Diphosphate in the cytosol. ATP:anthranilate N-adenylyltransferase, encoded by D322_RS18585.
- Benzamide + H2O -> benzoate + Ammonium in the cytosol. Acylamide aminohydrolase (EC 3.5.1.4), encoded by D322_RS03525 or D322_RS05895. MetaNetX MNXR93869.
- Dihydrophloroglucinol + H2O <-> 3-Hydroxy-5-oxohexanoate + H+ in the cytosol. Dihydrophloroglucinol hydrolase, encoded by D322_RS08350.

Genes: WP_005157070.1, WP_005156446.1, D322_RS00565, WP_005160894.1, D322_RS10870, D322_RS18840, WP_005161096.1, D322_RS18585, D322_RS03525, D322_RS05895, D322_RS08350

Subsystem: Aminobenzoate degradation